Butanoate metabolism - Paenarthrobacter sp. NyZ202
KEGG pathway pany00650
Organism: Paenarthrobacter sp. NyZ202 (Prokaryotes > Bacteria > Actinomycetota > Paenarthrobacter)
Projected from a reference pathway through KEGG orthologs, so not all of it need apply to this organism.
Only part of this genome's gene assignments is listed here.
Class: Metabolism > Carbohydrate metabolism

Reactions:
  Acetyl-CoA <=> Acetoacetyl-CoA. 2 Acetyl-CoA <=> CoA + Acetoacetyl-CoA (R00238, EC 2.3.1.9). Catalysed by acetyl-CoA C-acetyltransferase: ACPFL9_10930.
  4-Aminobutanoate <=> Succinate semialdehyde. 4-Aminobutanoate + 2-Oxoglutarate <=> Succinate semialdehyde + L-Glutamate (R01648, EC 2.6.1.19). Catalysed by 4-aminobutyrate aminotransferase / (S)-3-amino-2-methylpropionate transaminase / 5-aminovalerate transaminase: gabT (ACPFL9_15630).
  Acetoacetate <=> Acetoacetyl-CoA. Succinyl-CoA + Acetoacetate <=> Succinate + Acetoacetyl-CoA (R00410, EC 2.8.3.5). Catalysed by 3-oxoacid CoA-transferase subunit B: ACPFL9_02375.
  Propan-2-ol <=> Acetone. Propan-2-ol + NAD+ <=> Acetone + NADH + H+ (R10703, EC 1.1.1.-). Catalysed by alcohol dehydrogenase: exaC (ACPFL9_15605).
  Succinate <=> Fumarate. Quinone + Succinate <=> Hydroquinone + Fumarate (R02164, EC 1.3.5.1). Catalysed by succinate dehydrogenase flavoprotein subunit: sdhA (ACPFL9_06245).
  Pyruvate => (S)-2-Acetolactate. (S)-2-Acetolactate + CO2 <=> 2 Pyruvate (R00226, EC 2.2.1.6). Catalysed by acetolactate synthase I/II/III large subunit: ACPFL9_05370; acetolactate synthase I/III small subunit: ilvN (ACPFL9_12835).
  (S)-3-Hydroxybutanoyl-CoA <=> Acetoacetyl-CoA. (S)-3-Hydroxybutanoyl-CoA + NADP+ <=> Acetoacetyl-CoA + NADPH + H+ (R01976, EC 1.1.1.157). Catalysed by 3-hydroxybutyryl-CoA dehydrogenase: ACPFL9_16195.
